One subsystem of Path2Models BMID000000141241, a genome-scale metabolic model of Deinococcus radiodurans (strain ATCC 13939 / DSM 20539 / JCM 16871 / LMG 4051 / NBRC 15346 / NCIMB 9279 / R1 / VKM B-1422): 28 reactions and 49 genes.
The model assigns no subsystems; reactions are grouped by the KEGG pathway of their KEGG reaction, so a group may be only a fragment of its pathway. Arrows are two-way because the pipeline did not curate directions.

- H2O + L-glutamine zwitterion + 5-phosphoribosyl diphosphate ⇌ diphosphate(3-) + 5-phosphonato-D-ribosylaminium(1-) + L-glutamate in the intracellular. 5-phosphoribosylamine:diphosphate phospho-alpha-D-ribosyltransferase (glutamate-amidating) (EC 2.4.2.14), encoded by DR_0220 or MetaCyc_GH46_226_MONOMER.
- H2O + 2 ATP + L-glutamine zwitterion + bicarbonate ⇌ 2 H(+) + carbamoyl phosphate(2-) + 2 ADP + L-glutamate + phosphate in the intracellular. hydrogen-carbonate:L-glutamine amido-ligase (ADP-forming, carbamate-phosphorylating) (EC 6.3.5.5), encoded by DR_0668 or DR_0684 or MetaCyc_GH46_689_MONOMER or MetaCyc_GH46_705_MONOMER.
- H(+) + N-carbamoyl-L-aspartate(2-) + phosphate ⇌ carbamoyl phosphate(2-) + L-aspartate(1-) in the intracellular. carbamoyl-phosphate:L-aspartate carbamoyltransferase (EC 2.1.3.2), encoded by DR_1109 or MetaCyc_GH46_1135_MONOMER.
- H(+) + IMP(2-) + L-aspartate(1-) + GTP ⇌ 2 H(+) + GDP(2-) + N(6)-(1,2-dicarboxylatoethyl)-AMP(4-) + phosphate in the intracellular. IMP:L-aspartate ligase (GDP-forming) (EC 6.3.4.4), encoded by DR_0035 or MetaCyc_GH46_37_MONOMER.
- AMP + fumarate(2-) ⇌ N(6)-(1,2-dicarboxylatoethyl)-AMP(4-) in the intracellular. N6-(1,2-dicarboxyethyl)AMP AMP-lyase (fumarate-forming) (EC 4.3.2.2), encoded by DR_2178 or MetaCyc_GH46_2221_MONOMER.
- NH4(+) + L-aspartate(1-) ⇌ L-asparagine zwitterion + H2O in the intracellular. L-Asparagine amidohydrolase (EC 3.5.1.1, 3.5.1.38, 3.5.5.4), encoded by DR_2353 or MetaCyc_GH46_2402_MONOMER.
- H(+) + diphosphate(3-) + AMP + L-asparagine zwitterion ⇌ NH4(+) + ATP + L-aspartate(1-) in the intracellular. L-aspartate:ammonia ligase (AMP-forming) (EC 6.3.1.1, 6.3.5.4), encoded by DR_2353.
- oxaloacetate + L-glutamate ⇌ 2-oxoglutarate + L-aspartate(1-) in the intracellular. L-Aspartate:2-oxoglutarate aminotransferase (EC 2.6.1.1), encoded by DR_0623 or MetaCyc_GH46_642_MONOMER.
- H(+) + 2-oxoglutarate + L-glutamine zwitterion + NADPH ⇌ NADP(+) + 2 L-glutamate in the intracellular. L-Glutamate:NADP+ oxidoreductase (transaminating) (EC 1.4.1.13), encoded by DR_0182 or DR_0183 or DR_0623 or DR_0980 or DR_1718 or MetaCyc_GH46_189_MONOMER or MetaCyc_GH46_188_MONOMER.
- H(+) + NADH(2-) + 2-oxoglutarate + L-glutamine zwitterion ⇌ NAD(+) + 2 L-glutamate in the intracellular. L-glutamate:NAD+ oxidoreductase (transaminating) (EC 1.4.1.14), encoded by DR_0182 or DR_0183 or DR_0623 or DR_0980 or DR_1718 or MetaCyc_GH46_189_MONOMER.
- H2O + NAD(+) + L-glutamate ⇌ H(+) + NADH(2-) + NH4(+) + 2-oxoglutarate in the intracellular. L-glutamate:NAD+ oxidoreductase (deaminating) (EC 1.4.1.2, 1.4.1.3, 1.4.1.4), encoded by DR_0980 or DR_1718 or DR_0182 or DR_0183 or DR_0623 or MetaCyc_GH46_1006_MONOMER.
- H2O + NADP(+) + L-glutamate ⇌ H(+) + NH4(+) + 2-oxoglutarate + NADPH in the intracellular. L-Glutamate:NADP+ oxidoreductase (deaminating) (EC 1.4.1.13, 1.4.1.2, 1.4.1.3, 1.4.1.4), encoded by DR_0980 or DR_1718 or DR_0182 or DR_0183 or DR_0623 or MetaCyc_GH46_189_MONOMER or MetaCyc_GH46_1006_MONOMER or MetaCyc_GH46_188_MONOMER or MetaCyc_GH46_1749_MONOMER.
- 4-oxobutanoate + L-glutamate ⇌ 4-aminobutanoate + 2-oxoglutarate in the intracellular. 4-aminobutanoate:2-oxoglutarate aminotransferase (EC 2.6.1.19), encoded by DR_A0029 or MetaCyc_GH46_2720_MONOMER.
- 4-oxobutanoate + L-alanine zwitterion ⇌ 4-aminobutanoate + pyruvate in the intracellular. 4-aminobutyrate transaminase (pyruvate dependent) (EC 2.6.1.-, 2.6.1.96), encoded by DR_A0029.
- pyruvate + glycine ⇌ L-alanine zwitterion + glyoxylate in the intracellular. L-Alanine:glyoxylate aminotransferase (EC 2.6.1.44), encoded by DR_1350 or DR_1895.
- H2O + L-alanine zwitterion + NAD(+) ⇌ H(+) + NADH(2-) + NH4(+) + pyruvate in the intracellular. L-Alanine:NAD+ oxidoreductase (deaminating) (EC 1.4.1.1), encoded by DR_1895 or DR_1350 or MetaCyc_GH46_1927_MONOMER.
- 2 H(+) + NADH(2-) + succinate(2-) ⇌ 4-oxobutanoate + H2O + NAD(+) in the intracellular. Succinate-semialdehyde:NAD+ oxidoreductase (EC 1.2.1.16, 1.2.1.24), encoded by DR_A0003 or DR_A0343.
- 2 H2O + (S)-1-pyrroline-5-carboxylate + NAD(+) ⇌ H(+) + NADH(2-) + L-glutamate in the intracellular. (S)-1-pyrroline-5-carboxylate:NAD+ oxidoreductase (EC 1.5.1.-, 1.5.1.12), encoded by DR_0813 or DR_A0030.
- H(+) + L-glutamine zwitterion + ADP + phosphate ⇌ NH4(+) + ATP + L-glutamate in the intracellular. L-Glutamate:ammonia ligase (ADP-forming) (EC 6.3.1.2), encoded by DR_0451 or DR_2033 or MetaCyc_GH46_462_MONOMER or MetaCyc_GH46_2070_MONOMER.
- 2 H2O + (S)-1-pyrroline-5-carboxylate + NADP(+) ⇌ H(+) + NADPH + L-glutamate in the intracellular. (S)-1-pyrroline-5-carboxylate:NADP+ oxidoreductase (EC 1.5.1.12), encoded by DR_0813 or DR_A0030 or MetaCyc_GH46_2721_MONOMER or MetaCyc_GH46_835_MONOMER.
- L-glutamine zwitterion + beta-D-fructofuranose 6-phosphate(2-) ⇌ 2-ammonio-2-deoxy-D-glucopyranose 6-phosphate(1-) + L-glutamate in the intracellular. L-glutamine:D-fructose-6-phosphate isomerase (deaminating) (EC 2.6.1.16), encoded by DR_0302 or DR_0016 or MetaCyc_GH46_312_MONOMER.
- H2O + L-glutamine zwitterion ⇌ NH4(+) + L-glutamate in the intracellular. L-Glutamine amidohydrolase (EC 1.4.1.13, 1.4.7.1, 3.5.1.2, 3.5.1.38, 4.3.3.6, 6.3.5.4, 6.3.5.5), encoded by DR_0451 or DR_2033 or MetaCyc_GH46_189_MONOMER or MetaCyc_GH46_1396_MONOMER or MetaCyc_GH46_188_MONOMER or MetaCyc_GH46_689_MONOMER or MetaCyc_GH46_705_MONOMER.
- H2O + ATP + L-glutamine zwitterion + L-aspartate(1-) ⇌ H(+) + diphosphate(3-) + AMP + L-asparagine zwitterion + L-glutamate in the intracellular. L-aspartate:L-glutamine amido-ligase (AMP-forming) (EC 6.3.5.4), encoded by DR_2353 or DR_0182 or DR_0183.
- pyruvate + L-glutamate ⇌ 2-oxoglutarate + L-alanine zwitterion in the intracellular. L-Alanine:2-oxoglutarate aminotransferase (EC 2.6.1.2), encoded by DR_1350 or DR_1895 or DR_0623.
- pyruvate + L-aspartate(1-) ⇌ L-alanine zwitterion + oxaloacetate in the intracellular. L-alanine:oxaloacetate aminotransferase (EC 2.6.1.12), encoded by DR_1350 or DR_1895.
- H(+) + diphosphate(3-) + AMP + (N(omega)-L-arginino)succinate(1-) ⇌ L-citrulline zwitterion + ATP + L-aspartate(1-) in the intracellular. L-Citrulline:L-aspartate ligase (AMP-forming) (EC 6.3.4.5), encoded by DR_0674 or MetaCyc_GH46_695_MONOMER.
- 2 H(+) + succinate(2-) + NADPH ⇌ 4-oxobutanoate + H2O + NADP(+) in the intracellular. Succinate-semialdehyde:NADP+ oxidoreductase (EC 1.2.1.16, 1.2.1.79), encoded by DR_A0003 or DR_A0343 or MetaCyc_GH46_3034_MONOMER or MetaCyc_GH46_2694_MONOMER.
- L-argininium(1+) + fumarate(2-) ⇌ (N(omega)-L-arginino)succinate(1-) in the intracellular. 2-(Nomega-L-arginino)succinate arginine-lyase (fumarate-forming) (EC 4.3.2.1), encoded by DR_0678 or MetaCyc_GH46_699_MONOMER.

Subsystem: Alanine, aspartate and glutamate metabolism